Cardiolipin Biosynthesis CL(i-13:0/a-13:0/i-12:0/i-20:0)[rac] (SMP0589565)

Organism: Rattus norvegicus
Category: Metabolite Pathway / Metabolic
Propagated by homology from SMP0357604

Summary:
Cardiolipin (CL) is an important component of the inner mitochondrial membrane where it constitutes about 20% of the total lipid composition. It is essential for the optimal function of numerous enzymes that are involved in mitochondrial energy metabolism (Wikipedia). Cardiolipin biosynthesis occurs mainly in the mitochondria, but there also exists an alternative synthesis route for CDP-diacylglycerol that takes place in the endoplasmic reticulum. This second route may supplement this pathway. All membrane-localized enzymes are coloured dark green in the image. First, dihydroxyacetone phosphate (or glycerone phosphate) from glycolysis is used by the cytosolic enzyme glycerol-3-phosphate dehydrogenase [NAD(+)] to synthesize sn-glycerol 3-phosphate. Second, the mitochondrial outer membrane enzyme glycerol-3-phosphate acyltransferase esterifies an acyl-group to the sn-1 position of sn-glycerol 3-phosphate to form 1-acyl-sn-glycerol 3-phosphate (lysophosphatidic acid or LPA). Third, the enzyme 1-acyl-sn-glycerol-3-phosphate acyltransferase converts LPA into phosphatidic acid (PA or 1,2-diacyl-sn-glycerol 3-phosphate) by esterifying an acyl-group to the sn-2 position of the glycerol backbone. PA is then transferred to the inner mitochondrial membrane to continue cardiolipin synthesis. Fourth, magnesium-dependent phosphatidate cytidylyltransferase catalyzes the conversion of PA into CDP-diacylglycerol. Fifth, CDP-diacylglycerol--glycerol-3-phosphate 3-phosphatidyltransferase synthesizes phosphatidylglycerophosphate (PGP). Sixth, phosphatidylglycerophosphatase and protein-tyrosine phosphatase dephosphorylates PGP to form phosphatidylglycerol (PG). Last, cardiolipin synthase catalyzes the synthesis of cardiolipin by transferring a phosphatidyl group from a second CDP-diacylglycerol to PG. It requires a divalent metal cation cofactor.

References:
PMID 15057822, PMID 22673903, PMID 15489334, PMID 15632090